One subsystem of SRR9222076.asm1 (Gibbons-Lab/2021_microbiome_course_data), a genome-scale metabolic model of an organism or community that the file does not name: 32 reactions and 13 genes.
The model file names no subsystems; reactions are grouped by the subsystem or pathway that their identifiers have in BiGG, VMH, KEGG or MetaCyc, so a group may be only a fragment of its pathway.

1. 2 methylbutanal dehydrogenase acid forming
   2 methylbutyraldehyde + H2O + NAD+ <=> 2 methyl butanoic acid + 2 H+ + NADH  (cytosol)

2. Acetolactate synthase, EC 2.2.1.6
   (S)-2-Acetolactate + Thiamine diphosphate <=> Hydroxy ethyl Thiamin diphosphate + Pyruvate  (cytosol)
   Genes: k141_92_1

3. O3-Acetyl-L-serine acetate-lyase (adding hydrogen sulfide)
   O-Acetyl-L-serine + Reduced thioredoxin + Thiosulfate => Acetate + L-Cysteine + Sulfite + Oxidized thioredoxin + H+  (cytosol)

4. Aspartate transaminase
   2-Oxoglutarate + L-Cysteine => L-Glutamate + Mercaptopyruvate  (cytosol)
   Genes: k141_81_246

5. Aminopeptidase
   Ala L glu L + H2O <=> L-Alanine + L-Glutamate  (cytosol)
   Genes: k141_45_39

6. Aminopeptidase
   Ala L asp L + H2O <=> L-Alanine + L-Aspartate  (cytosol)
   Genes: k141_45_39

7. Aminopeptidase
   H2O + H+ + Met L ala L C8H16N2O3S <=> L-Alanine + L-Methionine  (cytosol)
   Genes: k141_45_39

8. Aminopeptidase
   Gly asp L + H2O <=> L-Aspartate + Glycine  (cytosol)
   Genes: k141_45_39

9. L-Aspartate 2-oxoglutarate aminotransferase
   L-Arogenate + Oxaloacetate <=> L-Aspartate + Prephenate + H+  (cytosol)

10. Aminopeptidase
   Gly asn L + H2O <=> L-Asparagine + Glycine  (cytosol)
   Genes: k141_45_39

11. Aminopeptidase
   Gly glu L + H2O <=> L-Glutamate + Glycine  (cytosol)
   Genes: k141_45_39

12. Aminopeptidase
   Gly pro L C7H12N2O3 + H2O => Glycine + H+ + L-Proline  (cytosol)
   Genes: k141_45_39

13. Proline oxidase (L-proline, NADP), EC 1.5.1.2
   NADP+ + L-Proline => 1-Pyrroline-5-carboxylate + 2 H+ + NADPH  (cytosol)

14. Aminopeptidase
   H2O + Proline-histidine-glutamine tripeptide => L-Glutamate + L-Histidine + L-Proline  (cytosol)
   Genes: k141_45_39

15. Aminopeptidase
   H2O + Serine-glutamine-glycine tripeptide => L-Glutamate + Glycine + L-Serine  (cytosol)
   Genes: k141_45_39

16. Aspartate-semialdehyde dehydrogenase
   4-Phospho-L-aspartate + NADPH + H+ <=> L-Aspartate 4-semialdehyde + NADP+ + Phosphate  (cytosol)
   Genes: k141_128_26

17. Carbamoyl-phosphate synthase (glutamine-hydrolysing)
   2 ATP + L-Glutamine + H2O + Bicarbonate => 2 ADP + Carbamoyl phosphate + L-Glutamate + 2 H+ + Phosphate  (cytosol)
   Genes: k141_153_25 and k141_153_26

18. 3-deoxy-D-arabino-heptulosonate 7-phosphate synthetase
   D-Erythrose 4-phosphate + H2O + Phosphoenolpyruvate => 2-Dehydro-3-deoxy-D-arabino-heptonate 7-phosphate + Phosphate  (cytosol)
   Genes: k141_103_67

19. 3-dehydroquinate synthase
   2-Dehydro-3-deoxy-D-arabino-heptonate 7-phosphate => 3-Dehydroquinate + Phosphate  (cytosol)
   Genes: k141_103_64

20. Homoserine kinase
   ATP + L-Homoserine => ADP + O-Phospho-L-homoserine + H+  (cytosol)
   Genes: k141_173_24

21. 3-isopropylmalate dehydrogenase
   3-Carboxy-2-hydroxy-4-methylpentanoate + NAD+ => (2S)-2-isopropyl-3-oxosuccinate + H+ + NADH  (cytosol)
   Genes: k141_117_98

22. (2S)-2-isopropyl-3-oxosuccinate decarboxylation (spontaneous)
   (2S)-2-isopropyl-3-oxosuccinate + H+ => 4-Methyl-2-oxopentanoate + CO2  (cytosol)

23. Phosphoribosyl-ATP pyrophosphatase
   H2O + 1-(5-Phosphoribosyl)-ATP => Diphosphate + 1-(5-Phosphoribosyl)-AMP + H+  (cytosol)

24. 3-phosphoshikimate 1-carboxyvinyltransferase
   Phosphoenolpyruvate + Shikimate 5-phosphate <=> 5-O-(1-Carboxyvinyl)-3-phosphoshikimate + Phosphate  (cytosol)
   Genes: k141_103_68

25. Chorismate synthase
   5-O-(1-Carboxyvinyl)-3-phosphoshikimate => Chorismate + Phosphate  (cytosol)
   Genes: k141_103_65

26. 2 oxobutanoyl coa phosphotransacetylation
   2-Methylbutanoyl-CoA + Phosphate => 2 methylbutanoyl p + CoA  (cytosol)

27. 2 methylbutanoyl p acyl kinase
   2 methylbutanoyl p + ADP => 2 methyl butanoic acid + ATP  (cytosol)
   Genes: k141_182_44

28. Isovaleryl coa phosphotransacetylation
   Isovaleryl-CoA + Phosphate => CoA + Isovaleryl phosphate  (cytosol)

29. Isovaleryl p acyl kinase
   ADP + Isovaleryl phosphate => 3 methylbutanoic acid + ATP  (cytosol)
   Genes: k141_182_44

30. Isobutyryl phosphotransacetylase
   Isobutyryl-CoA + Phosphate => CoA + Isobutyryl phosphate  (cytosol)

31. Isobutyryl p acyl kinase
   ADP + Isobutyryl phosphate => 2 methylpropanoic acid + ATP  (cytosol)
   Genes: k141_182_44

32. 2 methylpropanoic acid transport H symport
   2 methylpropanoic acid [cytosol] + H+ [cytosol] <=> 2 methylpropanoic acid [extracellular space] + H+ [extracellular space]

Genes: k141_182_44, k141_92_1, k141_45_39, k141_128_26, k141_81_246, k141_153_25, k141_153_26, k141_103_65, k141_103_67, k141_103_64, k141_173_24, k141_117_98, k141_103_68

Subsystem: Amino Acid Metabolism